Path2Models BMID000000141413: Aflatoxin biosynthesis
Organism: Francisella tularensis subsp. tularensis TI0902
1 reaction and 4 genes.
The model assigns no subsystems; reactions are grouped by the KEGG pathway of their KEGG reaction, so a group may be only a fragment of its pathway. Arrows are two-way because the pipeline did not curate directions.

- H(+) + malonyl-CoA(5-) + ADP + phosphate <=> acetyl-CoA(4-) + ATP + bicarbonate in the intracellular. Acetyl-CoA:carbon-dioxide ligase (ADP-forming) (EC 6.4.1.2), encoded by FTV_0345 or FTV_0439 or FTV_0440 or FTV_1429.